230_or_mb1_mdr_rdr_dp_mb2_lib_bz_fix (JorgeAEP/JorgeEspejel_MasterThesis): Alanine and Aspartate Metabolism
Organism: an organism or community that the file does not name
10 reactions and 14 genes.
The model file names no subsystems; reactions are grouped by the subsystem or pathway that their identifiers have in BiGG, VMH, KEGG or MetaCyc, so a group may be only a fragment of its pathway.

1. Alanine racemase, EC 5.1.1.1
   L-Alanine <-> D-Alanine  (cytosol)
   Genes: OLAFBI_00149 or OLAFBI_03361

2. D-Amino acid dehydrogenase, EC 1.4.99.1
   D-Alanine + FAD + H2O -> FADH2 + Ammonium + Pyruvate  (cytosol)
   Genes: OLAFBI_02291

3. L-alanine transaminase, EC 2.6.1.2
   2-Oxoglutarate + L-Alanine <-> L-Glutamate + Pyruvate  (cytosol)
   Genes: OLAFBI_02635 or OLAFBI_04435

4. Aspartate transaminase, EC 2.6.1.1
   2-Oxoglutarate + L-Aspartate <-> L-Glutamate + Oxaloacetate  (cytosol)
   Genes: OLAFBI_02066 or OLAFBI_03821 or OLAFBI_04435

5. L-asparaginase, EC 3.5.1.1, 3.5.1.38, 3.5.5.4
   L-Asparagine + H2O -> L-Aspartate + Ammonium  (periplasm)
   Genes: OLAFBI_01789 or OLAFBI_03314

6. Aspartate racemase, EC 5.1.1.13
   D-Aspartate <-> L-Aspartate  (cytosol)
   Genes: OLAFBI_01672 or OLAFBI_04663

7. Asparagine synthase (glutamine-hydrolysing), EC 6.3.5.4
   L-Aspartate + ATP + L-Glutamine + H2O -> AMP + L-Asparagine + L-Glutamate + H+ + Diphosphate  (cytosol)
   Genes: OLAFBI_04423 or OLAFBI_04424

8. L-asparaginase, EC 3.5.1.1, 3.5.1.38, 3.5.5.4
   L-Asparagine + H2O -> L-Aspartate + Ammonium  (cytosol)
   Genes: OLAFBI_01789 or OLAFBI_03314

9. Asparagine synthetase, EC 6.3.1.1, 6.3.5.4
   L-Aspartate + ATP + Ammonium -> AMP + L-Asparagine + H+ + Diphosphate  (cytosol)
   Genes: OLAFBI_01789 or OLAFBI_04423

10. L-aspartase, EC 4.3.1.1
   L-Aspartate -> Fumarate + Ammonium  (cytosol)
   Genes: OLAFBI_01790